One subsystem of S26_minglc_871_04-11-2021 (andreas-wagner-uzh/community-assembly-2022), a genome-scale metabolic model of an organism or community that the file does not name: 3 reactions.
The model file names no subsystems; reactions are grouped by the subsystem or pathway that their identifiers have in BiGG, VMH, KEGG or MetaCyc, so a group may be only a fragment of its pathway.

- O2 + Hydroxyquinol → Maleylacetate in the cytosol. Benzene-1,2,4-triol:oxygen 1,2-oxidoreductase (decyclizing), no gene assigned.
- 3-Chloro-cis,cis-muconate → 2-Chloro-5-oxo-2,5-dihydrofuran-2-acetate in the cytosol. 2-Chloro-2,5-dihydro-5-oxofuran-2-acetate lyase (decyclizing), no gene assigned.
- 2-Chloro-5-oxo-2,5-dihydrofuran-2-acetate → Cl- + 4-Carboxymethylenebut-2-en-4-olide in the cytosol. rxn06711, no gene assigned.

Subsystem: Chlorocyclohexane and chlorobenzene degradation